# Secondary bile acid biosynthesis - Brucella abortus S19
KEGG pathway bmc00121
Organism: Brucella abortus S19 (Prokaryotes > Bacteria > Alphaproteobacteria > Brucella)
Derived from the reference map by orthology, which does not show that the pathway is active here.
Class: Metabolism > Lipid metabolism

## Genes
  BAbS19_I13900: choloylglycine hydrolase family protein [K01442; EC 3.5.1.24]
  BAbS19_I15270: Short-chain dehydrogenase/reductase SDR [K00076; EC 1.1.1.159]
  BAbS19_I15280: Short-chain dehydrogenase/reductase SDR [K00076; EC 1.1.1.159]
